NAD METABOLISM in an organism or community that the file does not name
Subsystem of Reduced_model_CF_ZeLa_P2_Bio147 (LewisLabUCSD/iCHO3K), a genome-scale metabolic model of an organism or community that the file does not name. It holds 25 reactions and 38 genes.

reaction | equation | compartment | EC | gene rule | PMID
glyceraldehyde-3-phosphate dehydrogenase (NADH Repair) | h2o + nicotinamide adenine dinucleotide - reduced => (R)-Nadhx(2-) | mitochondrion | - | Gapdh | -
NAD(P)h_x epimerase | (R)-Nadhx(2-) => (6s)-6-beta-hydroxy-1,4,5,6-tetrahydronicotinamide-adenine dinucleotide | mitochondrion | - | Naxe | -
NAD(P)h_x dehydratase | atp c10h12n5o13p3 + (6s)-6-beta-hydroxy-1,4,5,6-tetrahydronicotinamide-adenine dinucleotide => proton + nicotinamide adenine dinucleotide - reduced + adp c10h12n5o10p2 + phosphate | mitochondrion | - | Naxd | -
glyceraldehyde-3-phosphate dehydrogenase (NADPH Repair) | h2o + nicotinamide adenine dinucleotide phosphate - reduced => (R)-Nadphx | mitochondrion | - | Gapdh | -
NAD(P)h_x epimerase | (R)-Nadphx => (S)-Nadphx | mitochondrion | - | Naxe | -
NAD(P)h_x dehydratase | atp c10h12n5o13p3 + (S)-Nadphx => proton + nicotinamide adenine dinucleotide phosphate - reduced + adp c10h12n5o10p2 + phosphate | mitochondrion | - | Naxd | -
NAD kinase, mitochondrial | nicotinamide adenine dinucleotide + atp c10h12n5o13p3 => proton + nicotinamide adenine dinucleotide phosphate + adp c10h12n5o10p2 | mitochondrion | 2.7.1.23 | Nadk2 | -
BiGGRxn81 | nicotinamide adenine dinucleotide + dgtp c10h12n5o13p3 <=> proton + nicotinamide adenine dinucleotide phosphate + dgdp c10h12n5o10p2 | cytosol | - | Nadk2 | -
BiGGRxn72 | h2o + nicotinamide adenine dinucleotide phosphate <=> nicotinamide adenine dinucleotide + phosphate | mitochondrion | - | Ctdspl2 or Inpp5f or LOC100758638 or Ptpdc1 or Pxylp1 or Sgpp2 or Sacm1l or Fig4 or Plpp6 or LOC107977536 or LOC107977589 | -
Acid Phosphatase | h2o + nicotinamide adenine dinucleotide phosphate => nicotinamide adenine dinucleotide + phosphate | cytosol | - | Noct or Acp3 | -
NAD+:Protein-L-Arginine ADP-D-Ribosyltransferase | nicotinamide adenine dinucleotide + protein-l-arginine => proton + protein-omega-n-(adenosine-5'-diphosphate-d-ribosyl)-l-arginine + nicotinamide | cytosol | - | Sirt6 or Art4 or Art1 or Art5 | -
NMN synthetase | proton + 5-phospho-alpha-d-ribose 1-diphosphate + nicotinamide => diphosphate + nmn c11h14n2o8p | cytosol | 2.4.2.12 | Nampt | -
Nicotinamide-Nucleotide Adenylyltransferase | atp c10h12n5o13p3 + proton + nmn c11h14n2o8p <=> diphosphate + nicotinamide adenine dinucleotide | cytosol | - | Nmnat3 or Nmnat2 or Nmnat2 | -
purine-nucleoside phosphorylase | phosphate + n ribosylnicotinamide c11h15n2o5 <=> proton + alpha-d-ribose 1-phosphate + nicotinamide | cytosol | 2.4.2, 2.4.2.1 | Pnp | -
nucleotide phosphatase | proton + alpha-d-ribose 1-phosphate + nicotinate => phosphate + nicotinate d-ribonucleoside | cytosol | 2.4.2.1 | Pnp | -
Nicotinate D-Ribonucleoside Kinase | atp c10h12n5o13p3 + nicotinate d-ribonucleoside => proton + adp c10h12n5o10p2 + nicotinate d-ribonucleotide | cytosol | 2.7.1.173 | - | -
nicotinate phosphoribosyltransferase | atp c10h12n5o13p3 + h2o + 5-phospho-alpha-d-ribose 1-diphosphate + nicotinate <=> diphosphate + phosphate + adp c10h12n5o10p2 + nicotinate d-ribonucleotide | cytosol | - | Naprt | -
Nicotinate-Nucleotide Adenylyltransferase | atp c10h12n5o13p3 + proton + nicotinate d-ribonucleotide => diphosphate + deamino-nad+ | cytosol | 2.7.7.1, 2.7.7.18 | Nmnat3 or Nmnat2 or Nmnat2 or Nmnat1 | -
Deamino-NAD+ nucleotidohydrolase Nicotinate and nicotinamide metabolism EC:3.6.1.9 | h2o + deamino-nad+ => amp c10h12n5o7p + 2 proton + nicotinate d-ribonucleotide | cytosol | 3.6.1.22, 3.6.1.9 | Enpp1 or Enpp3 | -
Nicotinate D-Ribonucleotide Phosphohydrolase | h2o + nicotinate d-ribonucleotide => phosphate + nicotinate d-ribonucleoside | cytosol | 3.1.3.-, 3.1.3.5 | Nt5e or Nt5c2 or Nt5c1a or Nt5c or Nt5c1b or Nt5c3a | -
NAD kinase | atp c10h12n5o13p3 + nicotinamide adenine dinucleotide => proton + nicotinamide adenine dinucleotide phosphate + adp c10h12n5o10p2 | cytosol | 2.7.1.23 | Nadk | -
Nicotinamide-Nucleotide Adenylyltransferase, Mitochondrial | proton + atp c10h12n5o13p3 + nmn c11h14n2o8p => nicotinamide adenine dinucleotide + diphosphate | mitochondrion | 2.7.7.1, 2.7.7.18 | Nmnat3 | -
nicotinamide-nucleotide adenylyltransferase | proton + atp c10h12n5o13p3 + nmn c11h14n2o8p => diphosphate + nicotinamide adenine dinucleotide | nucleus | 2.7.7.1, 2.7.7.18 | Nmnat1 or Nmnat2 | -
Nicotinate-Nucleotide Adenylyltransferase, Mitochondrial | proton + atp c10h12n5o13p3 + nicotinate d-ribonucleotide => diphosphate + deamino-nad+ | mitochondrion | 2.7.7.1, 2.7.7.18 | Nmnat3 | -
ribosylnicotinamide kinase | atp c10h12n5o13p3 + n ribosylnicotinamide c11h15n2o5 => proton + adp c10h12n5o10p2 + nmn c11h14n2o8p | cytosol | 2.7.1.22 | LOC100751894 or Nmrk2 | -

Genes: Gapdh, Nadk2, Naxe, Naxd, Ctdspl2, Inpp5f, LOC100758638, Ptpdc1, Pxylp1, Sgpp2, Sacm1l, Fig4, Plpp6, LOC107977536, LOC107977589, Enpp1, Enpp3, Noct, Acp3, Sirt6, Art4, Art1, Art5, Naprt, Nadk, Nmnat3, Nmnat1, Nmnat2, Nampt, Pnp, Nt5e, Nt5c2, Nt5c1a, Nt5c, Nt5c1b, Nt5c3a, LOC100751894, Nmrk2